One subsystem of ecModel (SysBioChalmers/EnzymeConstrained_humanModels), a genome-scale metabolic model of Homo sapiens: 839 reactions and 33 genes (part 3 of 4).

reaction | equation | compartment | EC | gene rule | PMID
(No7) | 2.8935e-08 prot_P21266 [extracellular] + pmet_HMR_2073 [mitochondria] -> estrone-2,3-quinone [mitochondria] + GSH [mitochondria] | several | - | GSTM3 | -
(No8) | 2.8935e-08 prot_O14880 [extracellular] + pmet_HMR_2073 [mitochondria] -> estrone-2,3-quinone [mitochondria] + GSH [mitochondria] | several | - | MGST3 | -
(No9) | 2.8935e-08 prot_P78417 [extracellular] + pmet_HMR_2073 [mitochondria] -> estrone-2,3-quinone [mitochondria] + GSH [mitochondria] | several | - | GSTO1 | -
(No10) | 2.8935e-08 prot_Q03013 [extracellular] + pmet_HMR_2073 [mitochondria] -> estrone-2,3-quinone [mitochondria] + GSH [mitochondria] | several | - | GSTM4 | -
(No11) | 2.8935e-08 prot_O15217 [extracellular] + pmet_HMR_2073 [mitochondria] -> estrone-2,3-quinone [mitochondria] + GSH [mitochondria] | several | - | GSTA4 | -
(No12) | 2.8935e-08 prot_Q9Y2Q3 [extracellular] + pmet_HMR_2073 [mitochondria] -> estrone-2,3-quinone [mitochondria] + GSH [mitochondria] | several | - | GSTK1 | -
(No13) | 2.8935e-08 prot_P28161 [extracellular] + pmet_HMR_2073 [mitochondria] -> estrone-2,3-quinone [mitochondria] + GSH [mitochondria] | several | - | GSTM2 | -
(No14) | 2.8935e-08 prot_P08263 [extracellular] + pmet_HMR_2073 [mitochondria] -> estrone-2,3-quinone [mitochondria] + GSH [mitochondria] | several | - | GSTA1 | -
(reversible) (No2) | 2.0276e-07 prot_P09211 [extracellular] + pmet_HMR_2073_REV [mitochondria] -> 2-hydroxyestrone-4-S-glutathione [mitochondria] | several | - | GSTP1 | -
(reversible) (No3) | 2.0276e-07 prot_Q99735 [extracellular] + pmet_HMR_2073_REV [mitochondria] -> 2-hydroxyestrone-4-S-glutathione [mitochondria] | several | - | MGST2 | -
(reversible) (No4) | 2.0276e-07 prot_O43708 [extracellular] + pmet_HMR_2073_REV [mitochondria] -> 2-hydroxyestrone-4-S-glutathione [mitochondria] | several | - | GSTZ1 | -
(reversible) (No5) | 2.0276e-07 prot_P0CG30 [extracellular] + pmet_HMR_2073_REV [mitochondria] -> 2-hydroxyestrone-4-S-glutathione [mitochondria] | several | - | GSTT2B | -
(reversible) (No6) | 2.0276e-07 prot_P09488 [extracellular] + pmet_HMR_2073_REV [mitochondria] -> 2-hydroxyestrone-4-S-glutathione [mitochondria] | several | - | GSTM1 | -
(reversible) (No7) | 2.0276e-07 prot_P21266 [extracellular] + pmet_HMR_2073_REV [mitochondria] -> 2-hydroxyestrone-4-S-glutathione [mitochondria] | several | - | GSTM3 | -
(reversible) (No8) | 2.0276e-07 prot_O14880 [extracellular] + pmet_HMR_2073_REV [mitochondria] -> 2-hydroxyestrone-4-S-glutathione [mitochondria] | several | - | MGST3 | -
(reversible) (No9) | 2.0276e-07 prot_P78417 [extracellular] + pmet_HMR_2073_REV [mitochondria] -> 2-hydroxyestrone-4-S-glutathione [mitochondria] | several | - | GSTO1 | -
(reversible) (No10) | 2.0276e-07 prot_Q03013 [extracellular] + pmet_HMR_2073_REV [mitochondria] -> 2-hydroxyestrone-4-S-glutathione [mitochondria] | several | - | GSTM4 | -
(reversible) (No11) | 2.0276e-07 prot_O15217 [extracellular] + pmet_HMR_2073_REV [mitochondria] -> 2-hydroxyestrone-4-S-glutathione [mitochondria] | several | - | GSTA4 | -
(reversible) (No12) | 2.0276e-07 prot_Q9Y2Q3 [extracellular] + pmet_HMR_2073_REV [mitochondria] -> 2-hydroxyestrone-4-S-glutathione [mitochondria] | several | - | GSTK1 | -
(reversible) (No13) | 2.0276e-07 prot_P28161 [extracellular] + pmet_HMR_2073_REV [mitochondria] -> 2-hydroxyestrone-4-S-glutathione [mitochondria] | several | - | GSTM2 | -
(reversible) (No14) | 2.0276e-07 prot_P08263 [extracellular] + pmet_HMR_2073_REV [mitochondria] -> 2-hydroxyestrone-4-S-glutathione [mitochondria] | several | - | GSTA1 | -
(No2) | 2.8935e-08 prot_P09211 [extracellular] + pmet_HMR_2069 [mitochondria] -> estrone-2,3-quinone [mitochondria] + GSH [mitochondria] | several | - | GSTP1 | -
(No3) | 2.8935e-08 prot_Q99735 [extracellular] + pmet_HMR_2069 [mitochondria] -> estrone-2,3-quinone [mitochondria] + GSH [mitochondria] | several | - | MGST2 | -
(No4) | 2.8935e-08 prot_O43708 [extracellular] + pmet_HMR_2069 [mitochondria] -> estrone-2,3-quinone [mitochondria] + GSH [mitochondria] | several | - | GSTZ1 | -
(No5) | 2.8935e-08 prot_P0CG30 [extracellular] + pmet_HMR_2069 [mitochondria] -> estrone-2,3-quinone [mitochondria] + GSH [mitochondria] | several | - | GSTT2B | -
(No6) | 2.8935e-08 prot_P09488 [extracellular] + pmet_HMR_2069 [mitochondria] -> estrone-2,3-quinone [mitochondria] + GSH [mitochondria] | several | - | GSTM1 | -
(No7) | 2.8935e-08 prot_P21266 [extracellular] + pmet_HMR_2069 [mitochondria] -> estrone-2,3-quinone [mitochondria] + GSH [mitochondria] | several | - | GSTM3 | -
(No8) | 2.8935e-08 prot_O14880 [extracellular] + pmet_HMR_2069 [mitochondria] -> estrone-2,3-quinone [mitochondria] + GSH [mitochondria] | several | - | MGST3 | -
(No9) | 2.8935e-08 prot_P78417 [extracellular] + pmet_HMR_2069 [mitochondria] -> estrone-2,3-quinone [mitochondria] + GSH [mitochondria] | several | - | GSTO1 | -
(No10) | 2.8935e-08 prot_Q03013 [extracellular] + pmet_HMR_2069 [mitochondria] -> estrone-2,3-quinone [mitochondria] + GSH [mitochondria] | several | - | GSTM4 | -
(No11) | 2.8935e-08 prot_O15217 [extracellular] + pmet_HMR_2069 [mitochondria] -> estrone-2,3-quinone [mitochondria] + GSH [mitochondria] | several | - | GSTA4 | -
(No12) | 2.8935e-08 prot_Q9Y2Q3 [extracellular] + pmet_HMR_2069 [mitochondria] -> estrone-2,3-quinone [mitochondria] + GSH [mitochondria] | several | - | GSTK1 | -
(No13) | 2.8935e-08 prot_P28161 [extracellular] + pmet_HMR_2069 [mitochondria] -> estrone-2,3-quinone [mitochondria] + GSH [mitochondria] | several | - | GSTM2 | -
(No14) | 2.8935e-08 prot_P08263 [extracellular] + pmet_HMR_2069 [mitochondria] -> estrone-2,3-quinone [mitochondria] + GSH [mitochondria] | several | - | GSTA1 | -
(arm) | 2-hydroxyestrone-1-S-glutathione -> pmet_HMR_2070 | endoplasmic reticulum | - | MGST1 or GSTP1 or MGST2 or GSTT2 or GSTZ1 or GSTT2B or GSTM1 or GSTM3 or MGST3 or GSTO1 or GSTM4 or GSTA4 or GSTK1 or GSTM2 or GSTA1 | -
(No1) | 2.8935e-08 prot_P10620 [extracellular] + pmet_HMR_2070 [endoplasmic reticulum] -> estrone-2,3-quinone [endoplasmic reticulum] + GSH [endoplasmic reticulum] | several | - | MGST1 | -
(reversible) (arm) | estrone-2,3-quinone + GSH -> pmet_HMR_2070_REV | endoplasmic reticulum | - | MGST1 or GSTP1 or MGST2 or GSTT2 or GSTZ1 or GSTT2B or GSTM1 or GSTM3 or MGST3 or GSTO1 or GSTM4 or GSTA4 or GSTK1 or GSTM2 or GSTA1 | -
(reversible) (No1) | 2.0276e-07 prot_P10620 [extracellular] + pmet_HMR_2070_REV [endoplasmic reticulum] -> 2-hydroxyestrone-1-S-glutathione [endoplasmic reticulum] | several | - | MGST1 | -
(reversible) (No2) | 2.0276e-07 prot_P09211 [extracellular] + pmet_HMR_2070_REV [endoplasmic reticulum] -> 2-hydroxyestrone-1-S-glutathione [endoplasmic reticulum] | several | - | GSTP1 | -
(reversible) (No3) | 2.0276e-07 prot_Q99735 [extracellular] + pmet_HMR_2070_REV [endoplasmic reticulum] -> 2-hydroxyestrone-1-S-glutathione [endoplasmic reticulum] | several | - | MGST2 | -
(reversible) (No4) | 2.0276e-07 prot_O43708 [extracellular] + pmet_HMR_2070_REV [endoplasmic reticulum] -> 2-hydroxyestrone-1-S-glutathione [endoplasmic reticulum] | several | - | GSTZ1 | -
(reversible) (No5) | 2.0276e-07 prot_P0CG30 [extracellular] + pmet_HMR_2070_REV [endoplasmic reticulum] -> 2-hydroxyestrone-1-S-glutathione [endoplasmic reticulum] | several | - | GSTT2B | -
(reversible) (No6) | 2.0276e-07 prot_P09488 [extracellular] + pmet_HMR_2070_REV [endoplasmic reticulum] -> 2-hydroxyestrone-1-S-glutathione [endoplasmic reticulum] | several | - | GSTM1 | -
(reversible) (No7) | 2.0276e-07 prot_P21266 [extracellular] + pmet_HMR_2070_REV [endoplasmic reticulum] -> 2-hydroxyestrone-1-S-glutathione [endoplasmic reticulum] | several | - | GSTM3 | -
(reversible) (No8) | 2.0276e-07 prot_O14880 [extracellular] + pmet_HMR_2070_REV [endoplasmic reticulum] -> 2-hydroxyestrone-1-S-glutathione [endoplasmic reticulum] | several | - | MGST3 | -
(reversible) (No9) | 2.0276e-07 prot_P78417 [extracellular] + pmet_HMR_2070_REV [endoplasmic reticulum] -> 2-hydroxyestrone-1-S-glutathione [endoplasmic reticulum] | several | - | GSTO1 | -
(reversible) (No10) | 2.0276e-07 prot_Q03013 [extracellular] + pmet_HMR_2070_REV [endoplasmic reticulum] -> 2-hydroxyestrone-1-S-glutathione [endoplasmic reticulum] | several | - | GSTM4 | -
(reversible) (No11) | 2.0276e-07 prot_O15217 [extracellular] + pmet_HMR_2070_REV [endoplasmic reticulum] -> 2-hydroxyestrone-1-S-glutathione [endoplasmic reticulum] | several | - | GSTA4 | -
(reversible) (No12) | 2.0276e-07 prot_Q9Y2Q3 [extracellular] + pmet_HMR_2070_REV [endoplasmic reticulum] -> 2-hydroxyestrone-1-S-glutathione [endoplasmic reticulum] | several | - | GSTK1 | -
(reversible) (No13) | 2.0276e-07 prot_P28161 [extracellular] + pmet_HMR_2070_REV [endoplasmic reticulum] -> 2-hydroxyestrone-1-S-glutathione [endoplasmic reticulum] | several | - | GSTM2 | -
(reversible) (No14) | 2.0276e-07 prot_P08263 [extracellular] + pmet_HMR_2070_REV [endoplasmic reticulum] -> 2-hydroxyestrone-1-S-glutathione [endoplasmic reticulum] | several | - | GSTA1 | -
(reversible) (arm) | estrone-2,3-quinone + GSH -> pmet_HMR_2074_REV | endoplasmic reticulum | - | MGST1 or GSTP1 or MGST2 or GSTT2 or GSTZ1 or GSTT2B or GSTM1 or GSTM3 or MGST3 or GSTO1 or GSTM4 or GSTA4 or GSTK1 or GSTM2 or GSTA1 | -
(reversible) (No1) | 2.0276e-07 prot_P10620 [extracellular] + pmet_HMR_2074_REV [endoplasmic reticulum] -> 2-hydroxyestrone-4-S-glutathione [endoplasmic reticulum] | several | - | MGST1 | -
(arm) | 2-hydroxyestrone-4-S-glutathione -> pmet_HMR_2074 | endoplasmic reticulum | - | MGST1 or GSTP1 or MGST2 or GSTT2 or GSTZ1 or GSTT2B or GSTM1 or GSTM3 or MGST3 or GSTO1 or GSTM4 or GSTA4 or GSTK1 or GSTM2 or GSTA1 | -
(No1) | 2.8935e-08 prot_P10620 [extracellular] + pmet_HMR_2074 [endoplasmic reticulum] -> estrone-2,3-quinone [endoplasmic reticulum] + GSH [endoplasmic reticulum] | several | - | MGST1 | -
(arm) | 17beta-estradiol-3,4-quinone + GSH -> pmet_HMR_2097 | endoplasmic reticulum | - | MGST1 or GSTP1 or MGST2 or GSTT2 or GSTZ1 or GSTT2B or GSTM1 or GSTM3 or MGST3 or GSTO1 or GSTM4 or GSTA4 or GSTK1 or GSTM2 or GSTA1 | -
(No1) | 2.0276e-07 prot_P10620 [extracellular] + pmet_HMR_2097 [endoplasmic reticulum] -> 4-hydroxy-17beta-estradiol-2-S-glutathione [endoplasmic reticulum] | several | - | MGST1 | -
(reversible) (arm) | 4-hydroxy-17beta-estradiol-2-S-glutathione -> pmet_HMR_2097_REV | endoplasmic reticulum | - | MGST1 or GSTP1 or MGST2 or GSTT2 or GSTZ1 or GSTT2B or GSTM1 or GSTM3 or MGST3 or GSTO1 or GSTM4 or GSTA4 or GSTK1 or GSTM2 or GSTA1 | -
(reversible) (No1) | 2.8935e-08 prot_P10620 [extracellular] + pmet_HMR_2097_REV [endoplasmic reticulum] -> 17beta-estradiol-3,4-quinone [endoplasmic reticulum] + GSH [endoplasmic reticulum] | several | - | MGST1 | -
(arm) | 17beta-estradiol-2,3-quinone + GSH -> pmet_HMR_2108 | endoplasmic reticulum | - | MGST1 or GSTP1 or MGST2 or GSTT2 or GSTZ1 or GSTT2B or GSTM1 or GSTM3 or MGST3 or GSTO1 or GSTM4 or GSTA4 or GSTK1 or GSTM2 or GSTA1 | -
(No1) | 2.0276e-07 prot_P10620 [extracellular] + pmet_HMR_2108 [endoplasmic reticulum] -> 2-hydroxy-17beta-estradiol-4-S-glutathione [endoplasmic reticulum] | several | - | MGST1 | -
(reversible) (arm) | 2-hydroxy-17beta-estradiol-4-S-glutathione -> pmet_HMR_2108_REV | endoplasmic reticulum | - | MGST1 or GSTP1 or MGST2 or GSTT2 or GSTZ1 or GSTT2B or GSTM1 or GSTM3 or MGST3 or GSTO1 or GSTM4 or GSTA4 or GSTK1 or GSTM2 or GSTA1 | -
(reversible) (No1) | 2.8935e-08 prot_P10620 [extracellular] + pmet_HMR_2108_REV [endoplasmic reticulum] -> 17beta-estradiol-2,3-quinone [endoplasmic reticulum] + GSH [endoplasmic reticulum] | several | - | MGST1 | -
(arm) | 17beta-estradiol-2,3-quinone + GSH -> pmet_HMR_2112 | endoplasmic reticulum | - | MGST1 or GSTP1 or MGST2 or GSTT2 or GSTZ1 or GSTT2B or GSTM1 or GSTM3 or MGST3 or GSTO1 or GSTM4 or GSTA4 or GSTK1 or GSTM2 or GSTA1 | -
(No1) | 2.0276e-07 prot_P10620 [extracellular] + pmet_HMR_2112 [endoplasmic reticulum] -> 2-hydroxy-17beta-estradiol-1-S-glutathione [endoplasmic reticulum] | several | - | MGST1 | -
(reversible) (arm) | 2-hydroxy-17beta-estradiol-1-S-glutathione -> pmet_HMR_2112_REV | endoplasmic reticulum | - | MGST1 or GSTP1 or MGST2 or GSTT2 or GSTZ1 or GSTT2B or GSTM1 or GSTM3 or MGST3 or GSTO1 or GSTM4 or GSTA4 or GSTK1 or GSTM2 or GSTA1 | -
(reversible) (No1) | 2.8935e-08 prot_P10620 [extracellular] + pmet_HMR_2112_REV [endoplasmic reticulum] -> 17beta-estradiol-2,3-quinone [endoplasmic reticulum] + GSH [endoplasmic reticulum] | several | - | MGST1 | -
(reversible) (arm) | estrone-3,4-quinone + GSH -> pmet_HMR_2085_REV | endoplasmic reticulum | - | MGST1 or GSTP1 or MGST2 or GSTT2 or GSTZ1 or GSTT2B or GSTM1 or GSTM3 or MGST3 or GSTO1 or GSTM4 or GSTA4 or GSTK1 or GSTM2 or GSTA1 | -
(reversible) (No1) | 2.0276e-07 prot_P10620 [extracellular] + pmet_HMR_2085_REV [endoplasmic reticulum] -> 4-hydroxyestrone-2-S-glutathione [endoplasmic reticulum] | several | - | MGST1 | -
(arm) | 4-hydroxyestrone-2-S-glutathione -> pmet_HMR_2085 | endoplasmic reticulum | - | MGST1 or GSTP1 or MGST2 or GSTT2 or GSTZ1 or GSTT2B or GSTM1 or GSTM3 or MGST3 or GSTO1 or GSTM4 or GSTA4 or GSTK1 or GSTM2 or GSTA1 | -
(No1) | 2.8935e-08 prot_P10620 [extracellular] + pmet_HMR_2085 [endoplasmic reticulum] -> estrone-3,4-quinone [endoplasmic reticulum] + GSH [endoplasmic reticulum] | several | - | MGST1 | -
(No2) | 2.8935e-08 prot_P09211 [extracellular] + pmet_HMR_2085 [endoplasmic reticulum] -> estrone-3,4-quinone [endoplasmic reticulum] + GSH [endoplasmic reticulum] | several | - | GSTP1 | -
(No3) | 2.8935e-08 prot_Q99735 [extracellular] + pmet_HMR_2085 [endoplasmic reticulum] -> estrone-3,4-quinone [endoplasmic reticulum] + GSH [endoplasmic reticulum] | several | - | MGST2 | -
(No4) | 2.8935e-08 prot_O43708 [extracellular] + pmet_HMR_2085 [endoplasmic reticulum] -> estrone-3,4-quinone [endoplasmic reticulum] + GSH [endoplasmic reticulum] | several | - | GSTZ1 | -
(No5) | 2.8935e-08 prot_P0CG30 [extracellular] + pmet_HMR_2085 [endoplasmic reticulum] -> estrone-3,4-quinone [endoplasmic reticulum] + GSH [endoplasmic reticulum] | several | - | GSTT2B | -
(No6) | 2.8935e-08 prot_P09488 [extracellular] + pmet_HMR_2085 [endoplasmic reticulum] -> estrone-3,4-quinone [endoplasmic reticulum] + GSH [endoplasmic reticulum] | several | - | GSTM1 | -
(No7) | 2.8935e-08 prot_P21266 [extracellular] + pmet_HMR_2085 [endoplasmic reticulum] -> estrone-3,4-quinone [endoplasmic reticulum] + GSH [endoplasmic reticulum] | several | - | GSTM3 | -
(No8) | 2.8935e-08 prot_O14880 [extracellular] + pmet_HMR_2085 [endoplasmic reticulum] -> estrone-3,4-quinone [endoplasmic reticulum] + GSH [endoplasmic reticulum] | several | - | MGST3 | -
(No9) | 2.8935e-08 prot_P78417 [extracellular] + pmet_HMR_2085 [endoplasmic reticulum] -> estrone-3,4-quinone [endoplasmic reticulum] + GSH [endoplasmic reticulum] | several | - | GSTO1 | -
(No10) | 2.8935e-08 prot_Q03013 [extracellular] + pmet_HMR_2085 [endoplasmic reticulum] -> estrone-3,4-quinone [endoplasmic reticulum] + GSH [endoplasmic reticulum] | several | - | GSTM4 | -
(No11) | 2.8935e-08 prot_O15217 [extracellular] + pmet_HMR_2085 [endoplasmic reticulum] -> estrone-3,4-quinone [endoplasmic reticulum] + GSH [endoplasmic reticulum] | several | - | GSTA4 | -
(No12) | 2.8935e-08 prot_Q9Y2Q3 [extracellular] + pmet_HMR_2085 [endoplasmic reticulum] -> estrone-3,4-quinone [endoplasmic reticulum] + GSH [endoplasmic reticulum] | several | - | GSTK1 | -
(No13) | 2.8935e-08 prot_P28161 [extracellular] + pmet_HMR_2085 [endoplasmic reticulum] -> estrone-3,4-quinone [endoplasmic reticulum] + GSH [endoplasmic reticulum] | several | - | GSTM2 | -
(No14) | 2.8935e-08 prot_P08263 [extracellular] + pmet_HMR_2085 [endoplasmic reticulum] -> estrone-3,4-quinone [endoplasmic reticulum] + GSH [endoplasmic reticulum] | several | - | GSTA1 | -
(reversible) (No2) | 2.0276e-07 prot_P09211 [extracellular] + pmet_HMR_2085_REV [endoplasmic reticulum] -> 4-hydroxyestrone-2-S-glutathione [endoplasmic reticulum] | several | - | GSTP1 | -
(reversible) (No3) | 2.0276e-07 prot_Q99735 [extracellular] + pmet_HMR_2085_REV [endoplasmic reticulum] -> 4-hydroxyestrone-2-S-glutathione [endoplasmic reticulum] | several | - | MGST2 | -
(reversible) (No4) | 2.0276e-07 prot_O43708 [extracellular] + pmet_HMR_2085_REV [endoplasmic reticulum] -> 4-hydroxyestrone-2-S-glutathione [endoplasmic reticulum] | several | - | GSTZ1 | -
(reversible) (No5) | 2.0276e-07 prot_P0CG30 [extracellular] + pmet_HMR_2085_REV [endoplasmic reticulum] -> 4-hydroxyestrone-2-S-glutathione [endoplasmic reticulum] | several | - | GSTT2B | -
(reversible) (No6) | 2.0276e-07 prot_P09488 [extracellular] + pmet_HMR_2085_REV [endoplasmic reticulum] -> 4-hydroxyestrone-2-S-glutathione [endoplasmic reticulum] | several | - | GSTM1 | -
(reversible) (No7) | 2.0276e-07 prot_P21266 [extracellular] + pmet_HMR_2085_REV [endoplasmic reticulum] -> 4-hydroxyestrone-2-S-glutathione [endoplasmic reticulum] | several | - | GSTM3 | -
(reversible) (No8) | 2.0276e-07 prot_O14880 [extracellular] + pmet_HMR_2085_REV [endoplasmic reticulum] -> 4-hydroxyestrone-2-S-glutathione [endoplasmic reticulum] | several | - | MGST3 | -
(reversible) (No9) | 2.0276e-07 prot_P78417 [extracellular] + pmet_HMR_2085_REV [endoplasmic reticulum] -> 4-hydroxyestrone-2-S-glutathione [endoplasmic reticulum] | several | - | GSTO1 | -
(reversible) (No10) | 2.0276e-07 prot_Q03013 [extracellular] + pmet_HMR_2085_REV [endoplasmic reticulum] -> 4-hydroxyestrone-2-S-glutathione [endoplasmic reticulum] | several | - | GSTM4 | -
(reversible) (No11) | 2.0276e-07 prot_O15217 [extracellular] + pmet_HMR_2085_REV [endoplasmic reticulum] -> 4-hydroxyestrone-2-S-glutathione [endoplasmic reticulum] | several | - | GSTA4 | -
(reversible) (No12) | 2.0276e-07 prot_Q9Y2Q3 [extracellular] + pmet_HMR_2085_REV [endoplasmic reticulum] -> 4-hydroxyestrone-2-S-glutathione [endoplasmic reticulum] | several | - | GSTK1 | -
(reversible) (No13) | 2.0276e-07 prot_P28161 [extracellular] + pmet_HMR_2085_REV [endoplasmic reticulum] -> 4-hydroxyestrone-2-S-glutathione [endoplasmic reticulum] | several | - | GSTM2 | -
(reversible) (No14) | 2.0276e-07 prot_P08263 [extracellular] + pmet_HMR_2085_REV [endoplasmic reticulum] -> 4-hydroxyestrone-2-S-glutathione [endoplasmic reticulum] | several | - | GSTA1 | -
(reversible) (No2) | 2.8935e-08 prot_P09211 [extracellular] + pmet_HMR_2112_REV [endoplasmic reticulum] -> 17beta-estradiol-2,3-quinone [endoplasmic reticulum] + GSH [endoplasmic reticulum] | several | - | GSTP1 | -
(reversible) (No3) | 2.8935e-08 prot_Q99735 [extracellular] + pmet_HMR_2112_REV [endoplasmic reticulum] -> 17beta-estradiol-2,3-quinone [endoplasmic reticulum] + GSH [endoplasmic reticulum] | several | - | MGST2 | -
(reversible) (No4) | 2.8935e-08 prot_O43708 [extracellular] + pmet_HMR_2112_REV [endoplasmic reticulum] -> 17beta-estradiol-2,3-quinone [endoplasmic reticulum] + GSH [endoplasmic reticulum] | several | - | GSTZ1 | -
(reversible) (No5) | 2.8935e-08 prot_P0CG30 [extracellular] + pmet_HMR_2112_REV [endoplasmic reticulum] -> 17beta-estradiol-2,3-quinone [endoplasmic reticulum] + GSH [endoplasmic reticulum] | several | - | GSTT2B | -
(reversible) (No6) | 2.8935e-08 prot_P09488 [extracellular] + pmet_HMR_2112_REV [endoplasmic reticulum] -> 17beta-estradiol-2,3-quinone [endoplasmic reticulum] + GSH [endoplasmic reticulum] | several | - | GSTM1 | -
(reversible) (No7) | 2.8935e-08 prot_P21266 [extracellular] + pmet_HMR_2112_REV [endoplasmic reticulum] -> 17beta-estradiol-2,3-quinone [endoplasmic reticulum] + GSH [endoplasmic reticulum] | several | - | GSTM3 | -
(reversible) (No8) | 2.8935e-08 prot_O14880 [extracellular] + pmet_HMR_2112_REV [endoplasmic reticulum] -> 17beta-estradiol-2,3-quinone [endoplasmic reticulum] + GSH [endoplasmic reticulum] | several | - | MGST3 | -
(reversible) (No9) | 2.8935e-08 prot_P78417 [extracellular] + pmet_HMR_2112_REV [endoplasmic reticulum] -> 17beta-estradiol-2,3-quinone [endoplasmic reticulum] + GSH [endoplasmic reticulum] | several | - | GSTO1 | -
(reversible) (No10) | 2.8935e-08 prot_Q03013 [extracellular] + pmet_HMR_2112_REV [endoplasmic reticulum] -> 17beta-estradiol-2,3-quinone [endoplasmic reticulum] + GSH [endoplasmic reticulum] | several | - | GSTM4 | -
(reversible) (No11) | 2.8935e-08 prot_O15217 [extracellular] + pmet_HMR_2112_REV [endoplasmic reticulum] -> 17beta-estradiol-2,3-quinone [endoplasmic reticulum] + GSH [endoplasmic reticulum] | several | - | GSTA4 | -
(reversible) (No12) | 2.8935e-08 prot_Q9Y2Q3 [extracellular] + pmet_HMR_2112_REV [endoplasmic reticulum] -> 17beta-estradiol-2,3-quinone [endoplasmic reticulum] + GSH [endoplasmic reticulum] | several | - | GSTK1 | -
(reversible) (No13) | 2.8935e-08 prot_P28161 [extracellular] + pmet_HMR_2112_REV [endoplasmic reticulum] -> 17beta-estradiol-2,3-quinone [endoplasmic reticulum] + GSH [endoplasmic reticulum] | several | - | GSTM2 | -
(reversible) (No14) | 2.8935e-08 prot_P08263 [extracellular] + pmet_HMR_2112_REV [endoplasmic reticulum] -> 17beta-estradiol-2,3-quinone [endoplasmic reticulum] + GSH [endoplasmic reticulum] | several | - | GSTA1 | -
(No2) | 2.0276e-07 prot_P09211 [extracellular] + pmet_HMR_2112 [endoplasmic reticulum] -> 2-hydroxy-17beta-estradiol-1-S-glutathione [endoplasmic reticulum] | several | - | GSTP1 | -
(No3) | 2.0276e-07 prot_Q99735 [extracellular] + pmet_HMR_2112 [endoplasmic reticulum] -> 2-hydroxy-17beta-estradiol-1-S-glutathione [endoplasmic reticulum] | several | - | MGST2 | -
(No4) | 2.0276e-07 prot_O43708 [extracellular] + pmet_HMR_2112 [endoplasmic reticulum] -> 2-hydroxy-17beta-estradiol-1-S-glutathione [endoplasmic reticulum] | several | - | GSTZ1 | -
(No5) | 2.0276e-07 prot_P0CG30 [extracellular] + pmet_HMR_2112 [endoplasmic reticulum] -> 2-hydroxy-17beta-estradiol-1-S-glutathione [endoplasmic reticulum] | several | - | GSTT2B | -
(No6) | 2.0276e-07 prot_P09488 [extracellular] + pmet_HMR_2112 [endoplasmic reticulum] -> 2-hydroxy-17beta-estradiol-1-S-glutathione [endoplasmic reticulum] | several | - | GSTM1 | -
(No7) | 2.0276e-07 prot_P21266 [extracellular] + pmet_HMR_2112 [endoplasmic reticulum] -> 2-hydroxy-17beta-estradiol-1-S-glutathione [endoplasmic reticulum] | several | - | GSTM3 | -
(No8) | 2.0276e-07 prot_O14880 [extracellular] + pmet_HMR_2112 [endoplasmic reticulum] -> 2-hydroxy-17beta-estradiol-1-S-glutathione [endoplasmic reticulum] | several | - | MGST3 | -
(No9) | 2.0276e-07 prot_P78417 [extracellular] + pmet_HMR_2112 [endoplasmic reticulum] -> 2-hydroxy-17beta-estradiol-1-S-glutathione [endoplasmic reticulum] | several | - | GSTO1 | -
(No10) | 2.0276e-07 prot_Q03013 [extracellular] + pmet_HMR_2112 [endoplasmic reticulum] -> 2-hydroxy-17beta-estradiol-1-S-glutathione [endoplasmic reticulum] | several | - | GSTM4 | -
(No11) | 2.0276e-07 prot_O15217 [extracellular] + pmet_HMR_2112 [endoplasmic reticulum] -> 2-hydroxy-17beta-estradiol-1-S-glutathione [endoplasmic reticulum] | several | - | GSTA4 | -
(No12) | 2.0276e-07 prot_Q9Y2Q3 [extracellular] + pmet_HMR_2112 [endoplasmic reticulum] -> 2-hydroxy-17beta-estradiol-1-S-glutathione [endoplasmic reticulum] | several | - | GSTK1 | -
(No13) | 2.0276e-07 prot_P28161 [extracellular] + pmet_HMR_2112 [endoplasmic reticulum] -> 2-hydroxy-17beta-estradiol-1-S-glutathione [endoplasmic reticulum] | several | - | GSTM2 | -
(No14) | 2.0276e-07 prot_P08263 [extracellular] + pmet_HMR_2112 [endoplasmic reticulum] -> 2-hydroxy-17beta-estradiol-1-S-glutathione [endoplasmic reticulum] | several | - | GSTA1 | -
(reversible) (No2) | 2.8935e-08 prot_P09211 [extracellular] + pmet_HMR_2108_REV [endoplasmic reticulum] -> 17beta-estradiol-2,3-quinone [endoplasmic reticulum] + GSH [endoplasmic reticulum] | several | - | GSTP1 | -
(reversible) (No3) | 2.8935e-08 prot_Q99735 [extracellular] + pmet_HMR_2108_REV [endoplasmic reticulum] -> 17beta-estradiol-2,3-quinone [endoplasmic reticulum] + GSH [endoplasmic reticulum] | several | - | MGST2 | -
(reversible) (No4) | 2.8935e-08 prot_O43708 [extracellular] + pmet_HMR_2108_REV [endoplasmic reticulum] -> 17beta-estradiol-2,3-quinone [endoplasmic reticulum] + GSH [endoplasmic reticulum] | several | - | GSTZ1 | -
(reversible) (No5) | 2.8935e-08 prot_P0CG30 [extracellular] + pmet_HMR_2108_REV [endoplasmic reticulum] -> 17beta-estradiol-2,3-quinone [endoplasmic reticulum] + GSH [endoplasmic reticulum] | several | - | GSTT2B | -
(reversible) (No6) | 2.8935e-08 prot_P09488 [extracellular] + pmet_HMR_2108_REV [endoplasmic reticulum] -> 17beta-estradiol-2,3-quinone [endoplasmic reticulum] + GSH [endoplasmic reticulum] | several | - | GSTM1 | -
(reversible) (No7) | 2.8935e-08 prot_P21266 [extracellular] + pmet_HMR_2108_REV [endoplasmic reticulum] -> 17beta-estradiol-2,3-quinone [endoplasmic reticulum] + GSH [endoplasmic reticulum] | several | - | GSTM3 | -
(reversible) (No8) | 2.8935e-08 prot_O14880 [extracellular] + pmet_HMR_2108_REV [endoplasmic reticulum] -> 17beta-estradiol-2,3-quinone [endoplasmic reticulum] + GSH [endoplasmic reticulum] | several | - | MGST3 | -
(reversible) (No9) | 2.8935e-08 prot_P78417 [extracellular] + pmet_HMR_2108_REV [endoplasmic reticulum] -> 17beta-estradiol-2,3-quinone [endoplasmic reticulum] + GSH [endoplasmic reticulum] | several | - | GSTO1 | -
(reversible) (No10) | 2.8935e-08 prot_Q03013 [extracellular] + pmet_HMR_2108_REV [endoplasmic reticulum] -> 17beta-estradiol-2,3-quinone [endoplasmic reticulum] + GSH [endoplasmic reticulum] | several | - | GSTM4 | -
(reversible) (No11) | 2.8935e-08 prot_O15217 [extracellular] + pmet_HMR_2108_REV [endoplasmic reticulum] -> 17beta-estradiol-2,3-quinone [endoplasmic reticulum] + GSH [endoplasmic reticulum] | several | - | GSTA4 | -
(reversible) (No12) | 2.8935e-08 prot_Q9Y2Q3 [extracellular] + pmet_HMR_2108_REV [endoplasmic reticulum] -> 17beta-estradiol-2,3-quinone [endoplasmic reticulum] + GSH [endoplasmic reticulum] | several | - | GSTK1 | -
(reversible) (No13) | 2.8935e-08 prot_P28161 [extracellular] + pmet_HMR_2108_REV [endoplasmic reticulum] -> 17beta-estradiol-2,3-quinone [endoplasmic reticulum] + GSH [endoplasmic reticulum] | several | - | GSTM2 | -
(reversible) (No14) | 2.8935e-08 prot_P08263 [extracellular] + pmet_HMR_2108_REV [endoplasmic reticulum] -> 17beta-estradiol-2,3-quinone [endoplasmic reticulum] + GSH [endoplasmic reticulum] | several | - | GSTA1 | -
(No2) | 2.0276e-07 prot_P09211 [extracellular] + pmet_HMR_2108 [endoplasmic reticulum] -> 2-hydroxy-17beta-estradiol-4-S-glutathione [endoplasmic reticulum] | several | - | GSTP1 | -
(No3) | 2.0276e-07 prot_Q99735 [extracellular] + pmet_HMR_2108 [endoplasmic reticulum] -> 2-hydroxy-17beta-estradiol-4-S-glutathione [endoplasmic reticulum] | several | - | MGST2 | -
(No4) | 2.0276e-07 prot_O43708 [extracellular] + pmet_HMR_2108 [endoplasmic reticulum] -> 2-hydroxy-17beta-estradiol-4-S-glutathione [endoplasmic reticulum] | several | - | GSTZ1 | -
(No5) | 2.0276e-07 prot_P0CG30 [extracellular] + pmet_HMR_2108 [endoplasmic reticulum] -> 2-hydroxy-17beta-estradiol-4-S-glutathione [endoplasmic reticulum] | several | - | GSTT2B | -
(No6) | 2.0276e-07 prot_P09488 [extracellular] + pmet_HMR_2108 [endoplasmic reticulum] -> 2-hydroxy-17beta-estradiol-4-S-glutathione [endoplasmic reticulum] | several | - | GSTM1 | -
(No7) | 2.0276e-07 prot_P21266 [extracellular] + pmet_HMR_2108 [endoplasmic reticulum] -> 2-hydroxy-17beta-estradiol-4-S-glutathione [endoplasmic reticulum] | several | - | GSTM3 | -
(No8) | 2.0276e-07 prot_O14880 [extracellular] + pmet_HMR_2108 [endoplasmic reticulum] -> 2-hydroxy-17beta-estradiol-4-S-glutathione [endoplasmic reticulum] | several | - | MGST3 | -
(No9) | 2.0276e-07 prot_P78417 [extracellular] + pmet_HMR_2108 [endoplasmic reticulum] -> 2-hydroxy-17beta-estradiol-4-S-glutathione [endoplasmic reticulum] | several | - | GSTO1 | -
(No10) | 2.0276e-07 prot_Q03013 [extracellular] + pmet_HMR_2108 [endoplasmic reticulum] -> 2-hydroxy-17beta-estradiol-4-S-glutathione [endoplasmic reticulum] | several | - | GSTM4 | -
(No11) | 2.0276e-07 prot_O15217 [extracellular] + pmet_HMR_2108 [endoplasmic reticulum] -> 2-hydroxy-17beta-estradiol-4-S-glutathione [endoplasmic reticulum] | several | - | GSTA4 | -
(No12) | 2.0276e-07 prot_Q9Y2Q3 [extracellular] + pmet_HMR_2108 [endoplasmic reticulum] -> 2-hydroxy-17beta-estradiol-4-S-glutathione [endoplasmic reticulum] | several | - | GSTK1 | -
(No13) | 2.0276e-07 prot_P28161 [extracellular] + pmet_HMR_2108 [endoplasmic reticulum] -> 2-hydroxy-17beta-estradiol-4-S-glutathione [endoplasmic reticulum] | several | - | GSTM2 | -
(No14) | 2.0276e-07 prot_P08263 [extracellular] + pmet_HMR_2108 [endoplasmic reticulum] -> 2-hydroxy-17beta-estradiol-4-S-glutathione [endoplasmic reticulum] | several | - | GSTA1 | -
(reversible) (No2) | 2.8935e-08 prot_P09211 [extracellular] + pmet_HMR_2097_REV [endoplasmic reticulum] -> 17beta-estradiol-3,4-quinone [endoplasmic reticulum] + GSH [endoplasmic reticulum] | several | - | GSTP1 | -
(reversible) (No3) | 2.8935e-08 prot_Q99735 [extracellular] + pmet_HMR_2097_REV [endoplasmic reticulum] -> 17beta-estradiol-3,4-quinone [endoplasmic reticulum] + GSH [endoplasmic reticulum] | several | - | MGST2 | -
(reversible) (No4) | 2.8935e-08 prot_O43708 [extracellular] + pmet_HMR_2097_REV [endoplasmic reticulum] -> 17beta-estradiol-3,4-quinone [endoplasmic reticulum] + GSH [endoplasmic reticulum] | several | - | GSTZ1 | -
(reversible) (No5) | 2.8935e-08 prot_P0CG30 [extracellular] + pmet_HMR_2097_REV [endoplasmic reticulum] -> 17beta-estradiol-3,4-quinone [endoplasmic reticulum] + GSH [endoplasmic reticulum] | several | - | GSTT2B | -
(reversible) (No6) | 2.8935e-08 prot_P09488 [extracellular] + pmet_HMR_2097_REV [endoplasmic reticulum] -> 17beta-estradiol-3,4-quinone [endoplasmic reticulum] + GSH [endoplasmic reticulum] | several | - | GSTM1 | -
(reversible) (No7) | 2.8935e-08 prot_P21266 [extracellular] + pmet_HMR_2097_REV [endoplasmic reticulum] -> 17beta-estradiol-3,4-quinone [endoplasmic reticulum] + GSH [endoplasmic reticulum] | several | - | GSTM3 | -
(reversible) (No8) | 2.8935e-08 prot_O14880 [extracellular] + pmet_HMR_2097_REV [endoplasmic reticulum] -> 17beta-estradiol-3,4-quinone [endoplasmic reticulum] + GSH [endoplasmic reticulum] | several | - | MGST3 | -
(reversible) (No9) | 2.8935e-08 prot_P78417 [extracellular] + pmet_HMR_2097_REV [endoplasmic reticulum] -> 17beta-estradiol-3,4-quinone [endoplasmic reticulum] + GSH [endoplasmic reticulum] | several | - | GSTO1 | -
(reversible) (No10) | 2.8935e-08 prot_Q03013 [extracellular] + pmet_HMR_2097_REV [endoplasmic reticulum] -> 17beta-estradiol-3,4-quinone [endoplasmic reticulum] + GSH [endoplasmic reticulum] | several | - | GSTM4 | -
(reversible) (No11) | 2.8935e-08 prot_O15217 [extracellular] + pmet_HMR_2097_REV [endoplasmic reticulum] -> 17beta-estradiol-3,4-quinone [endoplasmic reticulum] + GSH [endoplasmic reticulum] | several | - | GSTA4 | -
(reversible) (No12) | 2.8935e-08 prot_Q9Y2Q3 [extracellular] + pmet_HMR_2097_REV [endoplasmic reticulum] -> 17beta-estradiol-3,4-quinone [endoplasmic reticulum] + GSH [endoplasmic reticulum] | several | - | GSTK1 | -
(reversible) (No13) | 2.8935e-08 prot_P28161 [extracellular] + pmet_HMR_2097_REV [endoplasmic reticulum] -> 17beta-estradiol-3,4-quinone [endoplasmic reticulum] + GSH [endoplasmic reticulum] | several | - | GSTM2 | -
(reversible) (No14) | 2.8935e-08 prot_P08263 [extracellular] + pmet_HMR_2097_REV [endoplasmic reticulum] -> 17beta-estradiol-3,4-quinone [endoplasmic reticulum] + GSH [endoplasmic reticulum] | several | - | GSTA1 | -
(No2) | 2.0276e-07 prot_P09211 [extracellular] + pmet_HMR_2097 [endoplasmic reticulum] -> 4-hydroxy-17beta-estradiol-2-S-glutathione [endoplasmic reticulum] | several | - | GSTP1 | -
(No3) | 2.0276e-07 prot_Q99735 [extracellular] + pmet_HMR_2097 [endoplasmic reticulum] -> 4-hydroxy-17beta-estradiol-2-S-glutathione [endoplasmic reticulum] | several | - | MGST2 | -
(No4) | 2.0276e-07 prot_O43708 [extracellular] + pmet_HMR_2097 [endoplasmic reticulum] -> 4-hydroxy-17beta-estradiol-2-S-glutathione [endoplasmic reticulum] | several | - | GSTZ1 | -
(No5) | 2.0276e-07 prot_P0CG30 [extracellular] + pmet_HMR_2097 [endoplasmic reticulum] -> 4-hydroxy-17beta-estradiol-2-S-glutathione [endoplasmic reticulum] | several | - | GSTT2B | -
(No6) | 2.0276e-07 prot_P09488 [extracellular] + pmet_HMR_2097 [endoplasmic reticulum] -> 4-hydroxy-17beta-estradiol-2-S-glutathione [endoplasmic reticulum] | several | - | GSTM1 | -
(No7) | 2.0276e-07 prot_P21266 [extracellular] + pmet_HMR_2097 [endoplasmic reticulum] -> 4-hydroxy-17beta-estradiol-2-S-glutathione [endoplasmic reticulum] | several | - | GSTM3 | -
(No8) | 2.0276e-07 prot_O14880 [extracellular] + pmet_HMR_2097 [endoplasmic reticulum] -> 4-hydroxy-17beta-estradiol-2-S-glutathione [endoplasmic reticulum] | several | - | MGST3 | -
(No9) | 2.0276e-07 prot_P78417 [extracellular] + pmet_HMR_2097 [endoplasmic reticulum] -> 4-hydroxy-17beta-estradiol-2-S-glutathione [endoplasmic reticulum] | several | - | GSTO1 | -
(No10) | 2.0276e-07 prot_Q03013 [extracellular] + pmet_HMR_2097 [endoplasmic reticulum] -> 4-hydroxy-17beta-estradiol-2-S-glutathione [endoplasmic reticulum] | several | - | GSTM4 | -
(No11) | 2.0276e-07 prot_O15217 [extracellular] + pmet_HMR_2097 [endoplasmic reticulum] -> 4-hydroxy-17beta-estradiol-2-S-glutathione [endoplasmic reticulum] | several | - | GSTA4 | -
(No12) | 2.0276e-07 prot_Q9Y2Q3 [extracellular] + pmet_HMR_2097 [endoplasmic reticulum] -> 4-hydroxy-17beta-estradiol-2-S-glutathione [endoplasmic reticulum] | several | - | GSTK1 | -
(No13) | 2.0276e-07 prot_P28161 [extracellular] + pmet_HMR_2097 [endoplasmic reticulum] -> 4-hydroxy-17beta-estradiol-2-S-glutathione [endoplasmic reticulum] | several | - | GSTM2 | -
(No14) | 2.0276e-07 prot_P08263 [extracellular] + pmet_HMR_2097 [endoplasmic reticulum] -> 4-hydroxy-17beta-estradiol-2-S-glutathione [endoplasmic reticulum] | several | - | GSTA1 | -
(No2) | 2.8935e-08 prot_P09211 [extracellular] + pmet_HMR_2074 [endoplasmic reticulum] -> estrone-2,3-quinone [endoplasmic reticulum] + GSH [endoplasmic reticulum] | several | - | GSTP1 | -
(No3) | 2.8935e-08 prot_Q99735 [extracellular] + pmet_HMR_2074 [endoplasmic reticulum] -> estrone-2,3-quinone [endoplasmic reticulum] + GSH [endoplasmic reticulum] | several | - | MGST2 | -
(No4) | 2.8935e-08 prot_O43708 [extracellular] + pmet_HMR_2074 [endoplasmic reticulum] -> estrone-2,3-quinone [endoplasmic reticulum] + GSH [endoplasmic reticulum] | several | - | GSTZ1 | -
(No5) | 2.8935e-08 prot_P0CG30 [extracellular] + pmet_HMR_2074 [endoplasmic reticulum] -> estrone-2,3-quinone [endoplasmic reticulum] + GSH [endoplasmic reticulum] | several | - | GSTT2B | -
(No6) | 2.8935e-08 prot_P09488 [extracellular] + pmet_HMR_2074 [endoplasmic reticulum] -> estrone-2,3-quinone [endoplasmic reticulum] + GSH [endoplasmic reticulum] | several | - | GSTM1 | -
(No7) | 2.8935e-08 prot_P21266 [extracellular] + pmet_HMR_2074 [endoplasmic reticulum] -> estrone-2,3-quinone [endoplasmic reticulum] + GSH [endoplasmic reticulum] | several | - | GSTM3 | -
(No8) | 2.8935e-08 prot_O14880 [extracellular] + pmet_HMR_2074 [endoplasmic reticulum] -> estrone-2,3-quinone [endoplasmic reticulum] + GSH [endoplasmic reticulum] | several | - | MGST3 | -
(No9) | 2.8935e-08 prot_P78417 [extracellular] + pmet_HMR_2074 [endoplasmic reticulum] -> estrone-2,3-quinone [endoplasmic reticulum] + GSH [endoplasmic reticulum] | several | - | GSTO1 | -
(No10) | 2.8935e-08 prot_Q03013 [extracellular] + pmet_HMR_2074 [endoplasmic reticulum] -> estrone-2,3-quinone [endoplasmic reticulum] + GSH [endoplasmic reticulum] | several | - | GSTM4 | -
(No11) | 2.8935e-08 prot_O15217 [extracellular] + pmet_HMR_2074 [endoplasmic reticulum] -> estrone-2,3-quinone [endoplasmic reticulum] + GSH [endoplasmic reticulum] | several | - | GSTA4 | -
(No12) | 2.8935e-08 prot_Q9Y2Q3 [extracellular] + pmet_HMR_2074 [endoplasmic reticulum] -> estrone-2,3-quinone [endoplasmic reticulum] + GSH [endoplasmic reticulum] | several | - | GSTK1 | -
(No13) | 2.8935e-08 prot_P28161 [extracellular] + pmet_HMR_2074 [endoplasmic reticulum] -> estrone-2,3-quinone [endoplasmic reticulum] + GSH [endoplasmic reticulum] | several | - | GSTM2 | -
(No14) | 2.8935e-08 prot_P08263 [extracellular] + pmet_HMR_2074 [endoplasmic reticulum] -> estrone-2,3-quinone [endoplasmic reticulum] + GSH [endoplasmic reticulum] | several | - | GSTA1 | -
(reversible) (No2) | 2.0276e-07 prot_P09211 [extracellular] + pmet_HMR_2074_REV [endoplasmic reticulum] -> 2-hydroxyestrone-4-S-glutathione [endoplasmic reticulum] | several | - | GSTP1 | -
(reversible) (No3) | 2.0276e-07 prot_Q99735 [extracellular] + pmet_HMR_2074_REV [endoplasmic reticulum] -> 2-hydroxyestrone-4-S-glutathione [endoplasmic reticulum] | several | - | MGST2 | -
(reversible) (No4) | 2.0276e-07 prot_O43708 [extracellular] + pmet_HMR_2074_REV [endoplasmic reticulum] -> 2-hydroxyestrone-4-S-glutathione [endoplasmic reticulum] | several | - | GSTZ1 | -

Subsystem: Estrogen metabolism